One subsystem of AGORA2 Shigella dysenteriae CDC 74 1112, a genome-scale metabolic model of Shigella dysenteriae CDC 74 1112, version 2.01: 3 reactions and 2 genes.

1. 6, 7-Dihydropteridine Reductase, EC 1.5.1.34
   6,7-dihydrobiopterin + H+ + NADH → NAD+ + 5,6,7,8-tetrahydrobiopterin  (cytosol)
   Genes: SDB_RS17490

2. GTP Cyclohydrolase I, EC 3.5.4.16
   GTP + H2O → 7,8-dihydroneopterin 3-triphosphate(4-) + Formate + H+  (cytosol)
   Genes: 941429.3.2597_1.peg

3. NADPH:6, 7-Dihydropteridine Oxidoreductase Ec:1.5.1.34
   6,7-dihydrobiopterin + H+ + NADPH → NADP+ + 5,6,7,8-tetrahydrobiopterin  (cytosol)
   Genes: SDB_RS17490

Genes: SDB_RS17490, 941429.3.2597_1.peg

Subsystem: Tetrahydrobiopterin metabolism